guanosine deoxyribonucleotides de novo biosynthesis I in an organism or community that the file does not name
Subsystem of L_lactis_310 (DriesClose/Validation-PaRMMoSaHN), a genome-scale metabolic model of an organism or community that the file does not name. It holds 17 reactions and 3 genes.

1. ATP:2'-deoxy-5-hydroxymethylcytidine-5'-diphosphate phosphotransferase (rxn00107_c0), EC 2.7.4.6
   ATP + 2'-Deoxy-5-hydroxymethylcytidine-5'-diphosphate ⇌ ADP + 2'-Deoxy-5-hydroxymethylcytidine-5'-triphosphate  (cytosol)
   Genes: MAHDIM_11880

2. ATP:UDP phosphotransferase (rxn00117_c0), EC 2.7.4.6
   ATP + UDP ⇌ ADP + UTP  (cytosol)
   Genes: MAHDIM_11880

3. ATP:GDP phosphotransferase (rxn00237_c0), EC 2.7.4.6
   ATP + GDP ⇌ ADP + GTP  (cytosol)
   Genes: MAHDIM_11880

4. ATP:nucleoside-diphosphate phosphotransferase (rxn00238_c0), EC 2.7.4.6
   ATP + NDP ⇌ ADP + NTP  (cytosol)
   Genes: MAHDIM_11880

5. ATP:CDP phosphotransferase (rxn00409_c0), EC 2.7.4.6
   ATP + CDP ⇌ ADP + CTP  (cytosol)
   Genes: MAHDIM_11880

6. ATP:IDP phosphotransferase (rxn00515_c0), EC 2.7.4.6
   ATP + IDP ⇌ ADP + ITP  (cytosol)
   Genes: MAHDIM_11880

7. ATP:dTDP phosphotransferase (rxn01512_c0), EC 2.7.4.6
   ATP + dTDP ⇌ ADP + TTP  (cytosol)
   Genes: MAHDIM_11880

8. ATP:dIDP phosphotransferase (rxn02517_c0), EC 2.7.4.6
   ATP + dIDP ⇌ ADP + dITP  (cytosol)
   Genes: MAHDIM_11880

9. ATP:dADP phosphotransferase (rxn00839_c0), EC 2.7.4.6
   ATP + dADP ⇌ ADP + dATP  (cytosol)
   Genes: MAHDIM_11880

10. ATP:dGDP phosphotransferase (rxn01353_c0), EC 2.7.4.6
   ATP + dGDP ⇌ ADP + dGTP  (cytosol)
   Genes: MAHDIM_11880

11. ATP:dCDP phosphotransferase (rxn01673_c0), EC 2.7.4.6
   ATP + dCDP ⇌ ADP + dCTP  (cytosol)
   Genes: MAHDIM_11880

12. ATP:dUDP phosphotransferase (rxn01678_c0), EC 2.7.4.6
   ATP + dUDP ⇌ ADP + dUTP  (cytosol)
   Genes: MAHDIM_11880

13. 2'-Deoxyadenosine 5'-diphosphate:oxidized-thioredoxin 2'-oxidoreductase (rxn05231_c0), EC 1.17.4.1
   ADP + trdrd → H2O + dADP + trdox  (cytosol)
   Genes: MAHDIM_05965 and MAHDIM_05970

14. 2'-Deoxyribonucleoside diphosphate:oxidized-thioredoxin 2'-oxidoreductase (rxn06641_c0), EC 1.17.4.1
   H2O + trdox + 2'-Deoxyribonucleoside diphosphate ⇌ trdrd + Ribonucleoside diphosphate  (cytosol)
   Genes: MAHDIM_05965 and MAHDIM_05970

15. 2'-Deoxyguanosine 5'-diphosphate:oxidized-thioredoxin 2'-oxidoreductase (rxn05233_c0), EC 1.17.4.1
   GDP + trdrd → H2O + dGDP + trdox  (cytosol)
   Genes: MAHDIM_05965 and MAHDIM_05970

16. 2'-Deoxyuridine 5'-diphosphate:oxidized-thioredoxin 2'-oxidoreductase (rxn06075_c0), EC 1.17.4.1
   UDP + trdrd → H2O + dUDP + trdox  (cytosol)
   Genes: MAHDIM_05965 and MAHDIM_05970

17. 2'-Deoxycytidine diphosphate:oxidized-thioredoxin 2'-oxidoreductase (rxn06076_c0), EC 1.17.4.1
   CDP + trdrd → H2O + dCDP + trdox  (cytosol)
   Genes: MAHDIM_05965 and MAHDIM_05970

Genes: MAHDIM_11880, MAHDIM_05965, MAHDIM_05970